metebolic_model_Methylocystis_parvus (xinlia/BuildGEM): Exchange and demand reactions
Organism: an organism or community that the file does not name
72 reactions.

Boundary reactions, extracellular space, both ways: Cd2+; L-Glutamate; L-methionine R-oxide; L-Methionine S-oxide; Enterobactin; 2-Oxoglutarate; Succinate; L-Serine; (R)-3-Hydroxybutanoate; Riboflavin; Ca2+; H2O; Heme; Hg2+; L-Threonine; L-Alanine; Glycine; L-Tryptophan; D-Methionine; Cu2+; Folate; L-Proline; S-Adenosyl-L-methionine; Fe-enterochlin; L-Glutamine; L-Arginine; L-Asparagine; Sulfate; L-Histidine; Na+; Cl-; Urea; H+; Co2+; Mg; Methanol; L-Isoleucine; Pb; L-Phenylalanine; D-Malate; BIOT; Zn2+; L-Aspartate; K+; Putrescine; L-Tyrosine; L-Leucine; Mn2+; Pyridoxal; PAN; H2S2O3; L-Methionine; D-Glucose; L-Cysteine; Niacin; Phosphate; O2; Cbl; NH3; Thiamin; L-Valine; L-Lysine; fe3; PPi; BET; Fumarate; CO2; Spermidine; L-Lactate.
Boundary reactions, cytosol, leaves the system: Biomass; S-Adenosyl-4-methylthio-2-oxobutanoate; glycogen(n-1).